Butanoate metabolism in Klebsiella pneumoniae subsp pneumoniae KPNIH9
Subsystem of AGORA2 Klebsiella pneumoniae subsp pneumoniae KPNIH9, a genome-scale metabolic model of Klebsiella pneumoniae subsp pneumoniae KPNIH9, version 2.01. It holds 15 reactions and 27 genes.
Reactions are grouped by the subsystem they have in other AGORA2 strains.

1. Acetyl-CoA:acetoacetyl-CoA transferase, reversible (ACACCTr), EC 2.8.3.8
   Acetoacetyl-CoA + Acetate <=> Acetoacetate + Acetyl-CoA  (cytoplasm)
   Genes: KPNIH9_RS11680 and KPNIH9_RS11680

2. (R)-3-Hydroxybutanoate:NAD+ oxidoreductase (BDH), EC 1.1.1.30
   (R)-3-hydroxybutyrate + Nicotinamide adenine dinucleotide <=> Acetoacetate + proton + Nicotinamide adenine dinucleotide - reduced  (cytoplasm)
   Genes: KPNIH9_RS09865 or KPNIH9_RS12195 or WP_002908202.1

3. acetoin dehydrogenase complex (ACTNDH), EC 2.3.1.190
   (R)-Acetoin + Coenzyme A + Nicotinamide adenine dinucleotide <=> Acetaldehyde + Acetyl-CoA + proton + Nicotinamide adenine dinucleotide - reduced  (cytoplasm)
   Genes: KPNIH9_RS21390 and unknown gene and KPNIH9_RS21395 and KPNIH9_RS21400

4. Acetyl-CoA:butyrate-CoA transferase, reversible (BUTCTr), EC 2.8.3.8
   Acetate + Butanoyl-CoA <=> Acetyl-CoA + Butyrate  (cytoplasm)
   Genes: KPNIH9_RS11680 and KPNIH9_RS11680

5. acetolactate decarboxylase (ACLDC), EC 4.1.1.5
   (S)-2-Acetolactate + proton => (R)-Acetoin + Carbon dioxide  (cytoplasm)
   Genes: WP_002908205.1 or KPNIH9_RS09875

6. R R butanediol dehydrogenase (BTDD_RR), EC 1.1.1.4
   R R 2 3 Butanediol + Nicotinamide adenine dinucleotide <=> (R)-Acetoin + proton + Nicotinamide adenine dinucleotide - reduced  (cytoplasm)
   Genes: KPNIH9_RS09885

7. Glutaconyl-1-CoA carboxy-lyase (GLUTACCOACL)
   Glutaconoyl-CoA <=> crotonoyl-CoA(4-) + Carbon dioxide  (cytoplasm)
   Genes: WP_004159719.1

8. acyl-CoA dehydrogenase (butanoyl-CoA) (ACOAD1), EC 1.3.8.1
   crotonoyl-CoA(4-) + proton + Nicotinamide adenine dinucleotide - reduced <=> Butanoyl-CoA + Nicotinamide adenine dinucleotide  (cytoplasm)
   Genes: KPNIH9_RS12950 or KPNIH9_RS21210

9. acyl-CoA dehydrogenase (butanoyl-CoA) (ACOAD1fi)
   Butanoyl-CoA + Flavin adenine dinucleotide oxidized => crotonoyl-CoA(4-) + Flavin adenine dinucleotide reduced  (cytoplasm)
   Genes: WP_004152018.1 or KPNIH9_RS22015 or WP_004151338.1 or KPNIH9_RS22005

10. glutaryl-CoA dehydrogenase (GLUTCOADH2), EC 1.3.8.6
   Flavin adenine dinucleotide oxidized + glutaryl-CoA(5-) + proton => crotonoyl-CoA(4-) + Carbon dioxide + Flavin adenine dinucleotide reduced  (cytoplasm)

11. malate decarboxylating oxidoreductase (decarboxylating) (MALDDH), EC 1.1.1.83
   D-Malate + Nicotinamide adenine dinucleotide => Carbon dioxide + Nicotinamide adenine dinucleotide - reduced + Pyruvate  (cytoplasm)
   Genes: (KPNIH9_RS07105 or KPNIH9_RS14820) and (KPNIH9_RS14820 or KPNIH9_RS07105)

12. acetoacetyl-CoA reductase reversible (PHPB2i)
   Acetoacetyl-CoA + proton + Nicotinamide adenine dinucleotide phosphate - reduced => (S)-3-hydroxybutanoyl-CoA(4-) + Nicotinamide adenine dinucleotide phosphate  (cytoplasm)
   Genes: KPNIH9_RS09855 or WP_004151181.1 or WP_004151181.1 or KPNIH9_RS09855

13. (S)-3-Hydroxybutanoyl-coa[c] 3-epimerase (3HBCOAE), EC 5.1.2.3
   (S)-3-hydroxybutanoyl-CoA(4-) <=> (R)-3-hydroxybutanoyl-CoA(4-)  (cytoplasm)
   Genes: KPNIH9_RS04915 or KPNIH9_RS26615 or KPNIH9_RS04915 or KPNIH9_RS26615

14. succinate-semialdehyde dehydrogenase (NAD), reversible (SSALxr), EC 1.2.1.16, 1.2.1.24
   Water + Nicotinamide adenine dinucleotide + Succinic semialdehyde <=> 2 proton + Nicotinamide adenine dinucleotide - reduced + Succinate  (cytoplasm)
   Genes: KPNIH9_RS12000 or KPNIH9_RS02570 or WP_004146794.1

15. succinate-semialdehyde dehydrogenase (NADP), reversible (SSALyr), EC 1.2.1.16
   Water + Nicotinamide adenine dinucleotide phosphate + Succinic semialdehyde <=> 2 proton + Nicotinamide adenine dinucleotide phosphate - reduced + Succinate  (cytoplasm)
   Genes: KPNIH9_RS21320